Model Exported from COBRA Toolbox (Robaina/cgem_galapagos): Exchange and demand reactions
Organism: Prochlorococcus marinus subsp. pastoris str. CCMP1986
25 reactions.

Boundary reactions, extracellular, leaves the system: Cadmium; Acetate; Citrate; Formate; Pyruvate; Fumarate; Glutathione; 4_Methyl_2_oxopentanoate; Pantothenate; Succinate; Thymidine; Xanthosine; 4_Aminobenzoate; 5_Methylthioadenosine; Adenine; Dethiobiotin; Guanine; Guanosine; Putrescine; Spermidine; 4_Hydroxybenzoate; Ethanol; S_Malate; Hydrogen peroxide.
Boundary reactions, extracellular, both ways: Na+.